One subsystem of Lactobacillus plantarum strain 8 RA-3 (Tjmoutinho/Lactobacillus), a genome-scale metabolic model of Lactiplantibacillus plantarum: 4 reactions and 3 genes.
The model file names no subsystems; reactions are grouped by the subsystem or pathway that their identifiers have in BiGG, VMH, KEGG or MetaCyc, so a group may be only a fragment of its pathway.

reaction | equation | compartment | EC | gene rule | PMID
rxn04779 | H2O + H+ + Cyromazine ⇌ NH3 + N-Cyclopropylammeline | cytosol | 3.5.4.- | 1590_._172_._peg_._1764 | -
rxn04780 | H2O + H+ + N-Cyclopropylammeline ⇌ NH3 + N-Cyclopropylammelide | cytosol | 3.5.4.- | 1590_._172_._peg_._1764 | -
rxn04781 | H2O + H+ + N-Cyclopropylammelide ⇌ Cyanuric acid + Cyclopropylamine | cytosol | 3.5.4.- | 1590_._172_._peg_._1764 | -
biuret amidohydrolase | H2O + Biuret ⇌ NH3 + Allophanate | cytosol | 3.5.1.84 | 1590_._172_._peg_._1102 or 1590_._172_._peg_._2875 | -

Genes: 1590_._172_._peg_._1764, 1590_._172_._peg_._1102, 1590_._172_._peg_._2875

Subsystem: Atrazine degradation